Cardiolipin Biosynthesis CL(a-13:0/i-19:0/i-14:0/a-15:0) (SMP0047659, PW048565)

Organism: Homo sapiens
Category: Disease

Description
Cardiolipin (CL) is an important component of the inner mitochondrial membrane where it constitutes about 20% of the total lipid composition. It is essential for the optimal function of numerous enzymes that are involved in mitochondrial energy metabolism. (Wikipedia) Cardiolipin biosynthesis occurs mainly in the mitochondria, but there also exists an alternative synthesis route for CDP-diacylglycerol that takes place in the endoplasmic reticulum. This second route may supplement this pathway. All membrane-localized enzymes are coloured dark green in the image. First, dihydroxyacetone phosphate (or glycerone phosphate) from glycolysis is used by the cytosolic enzyme glycerol-3-phosphate dehydrogenase [NAD(+)] to synthesize sn-glycerol 3-phosphate. Second, the mitochondrial outer membrane enzyme glycerol-3-phosphate acyltransferase esterifies an acyl-group to the sn-1 position of sn-glycerol 3-phosphate to form 1-acyl-sn-glycerol 3-phosphate (lysophosphatidic acid or LPA). Third, the enzyme 1-acyl-sn-glycerol-3-phosphate acyltransferase converts LPA into phosphatidic acid (PA or 1,2-diacyl-sn-glycerol 3-phosphate) by esterifying an acyl-group to the sn-2 position of the glycerol backbone. PA is then transferred to the inner mitochondrial membrane to continue cardiolipin synthesis. Fourth, magnesium-dependent phosphatidate cytidylyltransferase catalyzes the conversion of PA into CDP-diacylglycerol. Fifth, CDP-diacylglycerol--glycerol-3-phosphate 3-phosphatidyltransferase synthesizes phosphatidylglycerophosphate (PGP). Sixth, phosphatidylglycerophosphatase and protein-tyrosine phosphatase dephosphorylates PGP to form phosphatidylglycerol (PG). Last, cardiolipin synthase catalyzes the synthesis of cardiolipin by transferring a phosphatidyl group from a second CDP-diacylglycerol to PG. It requires a divalent metal cation cofactor. Newly synthesized cardiolipins undergo remodeling, a process carried out by the enzyme tafazzin. A mutated tafazzin gene disrupts this post-synthetic remodeling and causes Barth syndrome (BTHS), an X-linked human disease (PMID: 16973164). BTHS patients seem to lack acyl specificity and consequently, many potential cardiolipin species can exist (PMID: 16226238).

Reactions and transport
1. NADH + Dihydroxyacetone phosphate + Hydrogen Ion => NAD + Glycerol 3-phosphate; catalyst: Glycerol-3-phosphate dehydrogenase [NAD(+)], cytoplasmic (GPD1)
2. Anteisotridecanoyl-CoA + Glycerol 3-phosphate => Coenzyme A + LPA(a-13:0/0:0); catalyst: Glycerol-3-phosphate acyltransferase 1, mitochondrial (GPAM)
3. LPA(a-13:0/0:0) + Isononadecanoyl-CoA => Coenzyme A + PA(a-13:0/i-19:0); catalyst: 1-acyl-sn-glycerol-3-phosphate acyltransferase epsilon (AGPAT5)
4. Cytidine triphosphate + PA(a-13:0/i-19:0) => CDP-DG(a-13:0/i-19:0) + Pyrophosphate; catalyst: Phosphatidate cytidylyltransferase 2 (CDS2); EC 2.7.7.41
5. CDP-DG(a-13:0/i-19:0) + Glycerol 3-phosphate => Cytidine monophosphate + PGP(a-13:0/i-19:0); catalyst: CDP-diacylglycerol--glycerol-3-phosphate 3-phosphatidyltransferase, mitochondrial (PGS1); EC 2.7.8.5
6. Water + PGP(a-13:0/i-19:0) => PG(a-13:0/i-19:0) + Phosphate; catalyst: Phosphatidylglycerophosphatase and protein-tyrosine phosphatase 1 (PTPMT1)
7. PG(a-13:0/i-19:0) + CDP-DG(i-14:0/a-15:0) => Cytidine monophosphate + CL(a-13:0/i-19:0/i-14:0/a-15:0); catalyst: Cardiolipin synthase (CRLS1)

Linked pathways
Glycolysis via Dihydroxyacetone phosphate

Proteins
Phosphatidate cytidylyltransferase 2 (CDS2, O95674); Cardiolipin synthase (CRLS1, Q9UJA2); CDP-diacylglycerol--glycerol-3-phosphate 3-phosphatidyltransferase, mitochondrial (PGS1, Q32NB8); Glycerol-3-phosphate acyltransferase 1, mitochondrial (GPAM, Q9HCL2); Glycerol-3-phosphate dehydrogenase [NAD(+)], cytoplasmic (GPD1, P21695); Phosphatidylglycerophosphatase and protein-tyrosine phosphatase 1 (PTPMT1, Q8WUK0); 1-acyl-sn-glycerol-3-phosphate acyltransferase epsilon (AGPAT5, Q9NUQ2)

Metabolites
Anteisotridecanoyl-CoA; CDP-DG(a-13:0/i-19:0); CDP-DG(i-14:0/a-15:0); CL(a-13:0/i-19:0/i-14:0/a-15:0); Coenzyme A; Cytidine monophosphate; Cytidine triphosphate; Dihydroxyacetone phosphate; Glycerol 3-phosphate; Hydrogen Ion; Isononadecanoyl-CoA; LPA(a-13:0/0:0); NAD; NADH; PA(a-13:0/i-19:0); PG(a-13:0/i-19:0); PGP(a-13:0/i-19:0); Phosphate; Pyrophosphate; Water

References
PMID 16678169, PMID 21173190, PMID 22409430, PMID 18238778, PMID 16460752, PMID 24549054, PMID 7772607, PMID 14702039, PMID 17974005